toluene degradation to benzoate in an organism or community that the file does not name
Subsystem of SRR22360819_bin.12 (ParkinsonLab/Chicken_microbiome), a genome-scale metabolic model of an organism or community that the file does not name. It holds 6 reactions and 1 gene.

reaction | equation | compartment | EC | gene rule | PMID
4-hydroxybenzaldehyde:NAD+ oxidoreductase | H2O + NAD + p-Hydroxybenzaldehyde <=> 2 H+ + NADH + 4-Hydroxybenzoate | cytosol | 1.2.1.28 | k141_101251_554_1828 | -
Benzaldehyde:NAD+ oxidoreductase | H2O + NAD + Benzaldehyde <=> 2 H+ + NADH + Benzoate | cytosol | 1.2.1.28 | k141_101251_554_1828 | -
p-Methylbenzaldehyde:NADP+ oxidoreductase | H2O + NADP + p-Tolualdehyde <=> 2 H+ + NADPH + Toluate | cytosol | 1.2.1.7 | k141_101251_554_1828 | -
rxn03934 | H2O + NADP + o-Tolualdehyde <=> 2 H+ + NADPH + o-Toluate | cytosol | 1.2.1.7 | k141_101251_554_1828 | -
rxn03935 | H2O + NADP + m-Tolualdehyde <=> 2 H+ + NADPH + m-toluate | cytosol | 1.2.1.7 | k141_101251_554_1828 | -
3-hydroxybenzaldehyde:NAD+ oxidoreductase | H2O + NAD + 3-Hydroxybenzaldehyde <=> 2 H+ + NADH + 3-Hydroxybenzoate | cytosol | 1.2.1.28 | k141_101251_554_1828 | -